Path2Models BMID000000141141: Benzoxazinoid biosynthesis
Organism: Agrobacterium radiobacter (strain K84 / ATCC BAA-868)
1 reaction and 3 genes.
The model assigns no subsystems; reactions are grouped by the KEGG pathway of their KEGG reaction, so a group may be only a fragment of its pathway. Arrows are two-way because the pipeline did not curate directions.

1. (1S,2R)-1-C-(indol-3-yl)glycerol 3-phosphate D-glyceraldehyde-3-phosphate-lyase, EC 4.1.2.8, 4.2.1.20
   indole + D-glyceraldehyde 3-phosphate <=> (1S,2R)-1-C-(indol-3-yl)glycerol 3-phosphate(2-)  (intracellular)
   Genes: Arad_0028 or MetaCyc_GHU8_22_MONOMER or MetaCyc_GHU8_23_MONOMER